results_no_weight_file (opencobra/cobratoolbox): erythro-tetrahydrobiopterin biosynthesis I
Organism: Escherichia coli str. K-12 substr. MG1655
3 reactions.
The model file names no subsystems; reactions are grouped by the subsystem or pathway that their identifiers have in BiGG, VMH, KEGG or MetaCyc, so a group may be only a fragment of its pathway.

reaction | equation | compartment | EC | gene rule | PMID
rxn11742 | 2 NADP+ + Tetrahydrobiopterin ⇌ 2 H+ + 2 NADPH + 6-Pyruvoyl-5,6,7,8-tetrahydropterin | cytosol | - | - | -
rxn11742 | 2 NADP+ + Tetrahydrobiopterin ⇌ 2 H+ + 2 NADPH + 6-Pyruvoyl-5,6,7,8-tetrahydropterin | extracellular space | - | - | -
rxn11742 | 2 NADP+ + Tetrahydrobiopterin ⇌ 2 H+ + 2 NADPH + 6-Pyruvoyl-5,6,7,8-tetrahydropterin | periplasm | - | - | -